Path2Models BMID000000140575: Valine, leucine and isoleucine degradation
Organism: Cryptobacterium curtum (strain ATCC 700683 / DSM 15641 / 12-3)
7 reactions and 11 genes.
The model assigns no subsystems; reactions are grouped by the KEGG pathway of their KEGG reaction, so a group may be only a fragment of its pathway. Arrows are two-way because the pipeline did not curate directions.

- H2O + L-isoleucine zwitterion + dioxygen ⇌ NH4(+) + hydrogen peroxide + (S)-3-methyl-2-oxovalerate in the intracellular. L-Isoleucine:oxygen oxidoreductase (deaminating) (EC 1.4.3.2), encoded by Ccur_01770 or Ccur_08670. KEGG R02197.
- 2-oxoglutarate + L-isoleucine zwitterion ⇌ (S)-3-methyl-2-oxovalerate + L-glutamate in the intracellular. L-Isoleucine:2-oxoglutarate aminotransferase (EC 2.6.1.42, 2.6.1.67), encoded by Ccur_01770 or Ccur_08670 or MetaCyc_GH4Z_178_MONOMER or MetaCyc_GH4Z_869_MONOMER. KEGG R02199.
- 3-methyl-2-oxobutanoate + L-glutamate ⇌ L-valine zwitterion + 2-oxoglutarate in the intracellular. L-Valine:2-oxoglutarate aminotransferase (EC 2.6.1.42, 2.6.1.6), encoded by Ccur_01770 or Ccur_08670 or MetaCyc_GH4Z_178_MONOMER or MetaCyc_GH4Z_869_MONOMER. KEGG R01214.
- 4-methyl-2-oxopentanoate + L-glutamate ⇌ L-leucine zwitterion + 2-oxoglutarate in the intracellular. L-Leucine:2-oxoglutarate aminotransferase (EC 2.6.1.42, 2.6.1.6, 2.6.1.67), encoded by Ccur_01770 or Ccur_08670 or MetaCyc_GH4Z_178_MONOMER or MetaCyc_GH4Z_869_MONOMER. KEGG R01090.
- H(+) + NADH(2-) + NH4(+) + 4-methyl-2-oxopentanoate ⇌ L-leucine zwitterion + H2O + NAD(+) in the intracellular. L-leucine:NAD+ oxidoreductase (deaminating) (EC 1.4.1.9), encoded by Ccur_01770 or Ccur_08670. KEGG R01088.
- H(+) + NADH(2-) + NH4(+) + 3-methyl-2-oxobutanoate ⇌ L-valine zwitterion + H2O + NAD(+) in the intracellular. L-Valine:NAD+ oxidoreductase(deaminating) (EC 1.4.1.23, 1.4.1.9), encoded by Ccur_01770 or Ccur_08670. KEGG R01434.
- H(+) + NADH(2-) + Enzyme N6-(lipoyl)lysine ⇌ dihydrolipoylprotein + NAD(+) in the intracellular. enzyme N6-(dihydrolipoyl)lysine:NAD+ oxidoreductase (EC 1.8.1.4), encoded by Ccur_07880 or Ccur_07890 or Ccur_07900 or Ccur_07910 or Ccur_08360 or Ccur_08370 or Ccur_08380. KEGG R07618.